bin6.mdl (vicru93/Community-scale-metabolic-modelling-in-AD): Glycolysis / Gluconeogenesis
Organism: an organism or community that the file does not name
18 reactions and 41 genes.
The model file names no subsystems; reactions are grouped by the subsystem or pathway that their identifiers have in BiGG, VMH, KEGG or MetaCyc, so a group may be only a fragment of its pathway.

1. ATP:oxaloacetate carboxy-lyase (transphosphorylating;phosphoenolpyruvate-forming), EC 4.1.1.49
   ATP + Oxaloacetate -> ADP + CO2 + Phosphoenolpyruvate  (cytosol)
   Genes: bin6.fa_assembly.RAST.CDS.2116 and bin6.fa_assembly.RAST.CDS.2116_mRNA
   Rhea 18618, 18620; KEGG R00341; MetaNetX MNXR103099

2. ATP:pyruvate 2-O-phosphotransferase, EC 2.7.1.40
   ADP + Phosphoenolpyruvate + H+ -> ATP + Pyruvate  (cytosol)
   Genes: bin6.fa_assembly.RAST.CDS.697 and bin6.fa_assembly.RAST.CDS.697_mRNA
   Rhea 18160; KEGG R00200; MetaNetX MNXR103371

3. (S)-Lactate:NAD+ oxidoreductase, EC 1.1.1.27
   NAD + L-Lactate <-> NADH + Pyruvate + H+  (cytosol)
   Genes: bin6.fa_assembly.RAST.CDS.313_mRNA and bin6.fa_assembly.RAST.CDS.313
   Rhea 23447; KEGG R00703; MetaNetX MNXR101040

4. pyruvate:thiamin diphosphate acetaldehydetransferase (decarboxylating), EC 2.2.1.6, 1.2.4.1, 4.1.1.1
   Pyruvate + TPP + H+ -> CO2 + 2-Hydroxyethyl-ThPP  (cytosol)
   Genes: (bin6.fa_assembly.RAST.CDS.2913_mRNA and bin6.fa_assembly.RAST.CDS.2913) or (bin6.fa_assembly.RAST.CDS.2914 and bin6.fa_assembly.RAST.CDS.2914_mRNA)
   KEGG R00014; MetaNetX MNXR102428

5. pyruvate:ferredoxin 2-oxidoreductase (CoA-acetylating), EC 1.2.7.-, 1.2.7.1
   CoA + Pyruvate + 2 Oxidizedferredoxin -> CO2 + Acetyl-CoA + H+ + 2 Reducedferredoxin  (cytosol)
   Genes: bin6.fa_assembly.RAST.CDS.1958 or bin6.fa_assembly.RAST.CDS.1957 or bin6.fa_assembly.RAST.CDS.1958
   KEGG R01196; MetaNetX MNXR103066

6. 2-phospho-D-glycerate hydro-lyase (phosphoenolpyruvate-forming), EC 4.2.1.11
   2-Phospho-D-glycerate <-> H2O + Phosphoenolpyruvate  (cytosol)
   Genes: bin6.fa_assembly.RAST.CDS.11_mRNA and bin6.fa_assembly.RAST.CDS.11
   Rhea 10167; KEGG R00658; MetaNetX MNXR97932

7. D-Glyceraldehyde-3-phosphate:NAD+ oxidoreductase(phosphorylating), EC 1.2.1.12, 1.2.1.59
   NAD + Phosphate + Glyceraldehyde3-phosphate <-> NADH + H+ + 1,3-Bisphospho-D-glycerate  (cytosol)
   Genes: bin6.fa_assembly.RAST.CDS.1341_mRNA and bin6.fa_assembly.RAST.CDS.1231 and bin6.fa_assembly.RAST.CDS.1341 and bin6.fa_assembly.RAST.CDS.1231_mRNA
   Rhea 10303; KEGG R01061; MetaNetX MNXR100040

8. ATP:3-phospho-D-glycerate 1-phosphotransferase, EC 2.7.2.3
   ATP + 3-Phosphoglycerate <-> ADP + 1,3-Bisphospho-D-glycerate  (cytosol)
   Genes: bin6.fa_assembly.RAST.CDS.1340 and bin6.fa_assembly.RAST.CDS.1340_mRNA
   Rhea 14804; KEGG R01512; MetaNetX MNXR141087, MNXR102538

9. 3-Phospho-D-glyceroyl phosphate phosphohydrolase, EC 3.6.1.7
   H2O + 1,3-Bisphospho-D-glycerate -> Phosphate + H+ + 3-Phosphoglycerate  (cytosol)
   Genes: bin6.fa_assembly.RAST.CDS.3181
   KEGG R01515; MetaNetX MNXR141892, MNXR95410

10. 2-Phospho-D-glycerate 2,3-phosphomutase, EC 5.4.2.12, 5.4.2.1, 5.4.2.11
   2-Phospho-D-glycerate <-> 3-Phosphoglycerate  (cytosol)
   Genes: (bin6.fa_assembly.RAST.CDS.3371 and bin6.fa_assembly.RAST.CDS.3371_mRNA) or bin6.fa_assembly.RAST.CDS.3371
   Rhea 15904; KEGG R01518; MetaNetX MNXR133115, MNXR102547

11. GTP:oxaloacetate carboxy-lyase (adding GTP;phosphoenolpyruvate-forming), EC 4.1.1.32
   Oxaloacetate + GTP -> CO2 + GDP + Phosphoenolpyruvate  (cytosol)
   Genes: bin6.fa_assembly.RAST.CDS.775 and bin6.fa_assembly.RAST.CDS.775_mRNA and bin6.fa_assembly.RAST.CDS.2857_mRNA and bin6.fa_assembly.RAST.CDS.2857
   Rhea 10391; KEGG R00431; MetaNetX MNXR102487

12. D-glyceraldehyde-3-phosphate aldose-ketose-isomerase, EC 5.3.1.1
   Glyceraldehyde3-phosphate <-> Glycerone-phosphate  (cytosol)
   Genes: bin6.fa_assembly.RAST.CDS.1339 and bin6.fa_assembly.RAST.CDS.1339_mRNA
   Rhea 18588; KEGG R01015; MetaNetX MNXR104918

13. glycogen synthase (ADPGlc), EC 2.4.1.21
   ADPglucose + glycogen(n-1) <-> ADP + Glycogen  (cytosol)
   Genes: bin6.fa_assembly.RAST.CDS.2373 and bin6.fa_assembly.RAST.CDS.2373_mRNA
   MetaNetX MNXR135832

14. Ethanol:NAD+ oxidoreductase, EC 1.1.1.71, 1.1.1.1
   NAD + Ethanol <-> NADH + H+ + Acetaldehyde  (cytosol)
   Genes: bin6.fa_assembly.RAST.CDS.2300 and bin6.fa_assembly.RAST.CDS.2198_mRNA and bin6.fa_assembly.RAST.CDS.2198 and bin6.fa_assembly.RAST.CDS.2556_mRNA and bin6.fa_assembly.RAST.CDS.2556
   Rhea 25293; KEGG R00754; MetaNetX MNXR95725

15. alpha-D-Glucose 1-phosphate 1,6-phosphomutase, EC 5.4.2.2, 5.4.2.5
   Glucose-1-phosphate <-> D-glucose-6-phosphate  (cytosol)
   Genes: bin6.fa_assembly.RAST.CDS.1540
   Rhea 23539; KEGG R08639, R00959; MetaNetX MNXR102528, MNXR140129

16. D-glucose-6-phosphate aldose-ketose-isomerase, EC 5.3.1.9
   D-glucose-6-phosphate <-> D-fructose-6-phosphate  (cytosol)
   Genes: bin6.fa_assembly.RAST.CDS.3372_mRNA and bin6.fa_assembly.RAST.CDS.3372
   KEGG R00771; MetaNetX MNXR138699

17. ATP:alpha-D-glucose 6-phosphotransferase, EC 2.7.1.2, 2.7.1.1
   ATP + ALPHA-D-GLUCOSE <-> ADP + H+ + 6-O-phosphonato-alpha-D-glucopyranose  (cytosol)
   Genes: bin6.fa_assembly.RAST.CDS.2573_mRNA and bin6.fa_assembly.RAST.CDS.2573
   KEGG R01786; MetaNetX MNXR100284

18. phosphoglucose mutase, EC 5.4.2.2
   Glucose-1-phosphate <-> 6-O-phosphonato-alpha-D-glucopyranose  (cytosol)
   Genes: bin6.fa_assembly.RAST.CDS.1540
   KEGG R00959

Genes: bin6.fa_assembly.RAST.CDS.2116, bin6.fa_assembly.RAST.CDS.2116_mRNA, bin6.fa_assembly.RAST.CDS.697, bin6.fa_assembly.RAST.CDS.697_mRNA, bin6.fa_assembly.RAST.CDS.1341_mRNA, bin6.fa_assembly.RAST.CDS.1231, bin6.fa_assembly.RAST.CDS.1341, bin6.fa_assembly.RAST.CDS.1231_mRNA, bin6.fa_assembly.RAST.CDS.775, bin6.fa_assembly.RAST.CDS.775_mRNA, bin6.fa_assembly.RAST.CDS.2857_mRNA, bin6.fa_assembly.RAST.CDS.2857, bin6.fa_assembly.RAST.CDS.313_mRNA, bin6.fa_assembly.RAST.CDS.313, bin6.fa_assembly.RAST.CDS.1339, bin6.fa_assembly.RAST.CDS.1339_mRNA, bin6.fa_assembly.RAST.CDS.2373, bin6.fa_assembly.RAST.CDS.2373_mRNA, bin6.fa_assembly.RAST.CDS.1340, bin6.fa_assembly.RAST.CDS.1340_mRNA, bin6.fa_assembly.RAST.CDS.3371, bin6.fa_assembly.RAST.CDS.3371_mRNA, bin6.fa_assembly.RAST.CDS.3181, bin6.fa_assembly.RAST.CDS.2300, bin6.fa_assembly.RAST.CDS.2198_mRNA, bin6.fa_assembly.RAST.CDS.2198, bin6.fa_assembly.RAST.CDS.2556_mRNA, bin6.fa_assembly.RAST.CDS.2556, bin6.fa_assembly.RAST.CDS.2913_mRNA, bin6.fa_assembly.RAST.CDS.2913, bin6.fa_assembly.RAST.CDS.2914, bin6.fa_assembly.RAST.CDS.2914_mRNA, bin6.fa_assembly.RAST.CDS.11_mRNA, bin6.fa_assembly.RAST.CDS.11, bin6.fa_assembly.RAST.CDS.1540, bin6.fa_assembly.RAST.CDS.3372_mRNA, bin6.fa_assembly.RAST.CDS.3372, bin6.fa_assembly.RAST.CDS.1958, bin6.fa_assembly.RAST.CDS.1957, bin6.fa_assembly.RAST.CDS.2573_mRNA, bin6.fa_assembly.RAST.CDS.2573